A KEGG organism pathway
Organism: Saccharolobus solfataricus SARC-C (Prokaryotes > Archaea > Thermoproteota > Saccharolobus)
Projected from a reference pathway through KEGG orthologs, so not all of it need apply to this organism.

Reaction sequence 1 (genes listed for only part of it):
1. Glycine + NAD+ => ADP-5-ethyl-4-methylthiazole-2-carboxylate. NAD+ + Glycine + Hydrogen sulfide <=> Nicotinamide + ADP-5-ethyl-4-methylthiazole-2-carboxylate + 3 H2O (R12026, EC 2.4.2.59). Catalysed by sulfide-dependent adenosine diphosphate thiazole synthase: SULC_1455.
2. ADP-5-ethyl-4-methylthiazole-2-carboxylate => 2-(2-Carboxy-4-methylthiazol-5-yl)ethyl phosphate. Reaction R10711. No gene is listed for this step.
3. New starting compound: Aminoimidazole ribotide => 4-Amino-2-methyl-5-(phosphooxymethyl)pyrimidine. Aminoimidazole ribotide + S-Adenosyl-L-methionine <=> 4-Amino-2-methyl-5-(phosphooxymethyl)pyrimidine + 5'-Deoxyadenosine + L-Methionine + Formate + CO (R03472, EC 4.1.99.17). Catalysed by phosphomethylpyrimidine synthase: thiC (SULC_2765).
4. 4-Amino-2-methyl-5-(phosphooxymethyl)pyrimidine => 4-Amino-5-hydroxymethyl-2-methylpyrimidine diphosphate. ATP + 4-Amino-2-methyl-5-(phosphooxymethyl)pyrimidine <=> ADP + 4-Amino-5-hydroxymethyl-2-methylpyrimidine diphosphate (R04509, EC 2.7.4.7). Catalysed by hydroxymethylpyrimidine kinase / phosphomethylpyrimidine kinase / thiamine-phosphate diphosphorylase: thiD (SULC_0192).
5. 4-Amino-5-hydroxymethyl-2-methylpyrimidine diphosphate + 2-(2-Carboxy-4-methylthiazol-5-yl)ethyl phosphate => Thiamin monophosphate. 4-Amino-5-hydroxymethyl-2-methylpyrimidine diphosphate + 2-(2-Carboxy-4-methylthiazol-5-yl)ethyl phosphate <=> Thiamin monophosphate + Diphosphate + CO2 (R10712, EC 2.5.1.3). Catalysed by hydroxymethylpyrimidine kinase / phosphomethylpyrimidine kinase / thiamine-phosphate diphosphorylase: thiD; thiamine-phosphate diphosphorylase: SULC_1055.
6. Thiamin monophosphate => Thiamin diphosphate. ATP + Thiamin monophosphate <=> ADP + Thiamin diphosphate (R00617, EC 2.7.4.16). Catalysed by thiamine-monophosphate kinase: SULC_1254.

Reaction sequence 2 (genes listed for only part of it):
1. 5-(2-Hydroxyethyl)-4-methylthiazole => 4-Methyl-5-(2-phosphooxyethyl)thiazole. Reaction R04448. No gene is listed for this step.
2. New starting compound: 4-Amino-5-hydroxymethyl-2-methylpyrimidine => 4-Amino-2-methyl-5-(phosphooxymethyl)pyrimidine. ATP + 4-Amino-5-hydroxymethyl-2-methylpyrimidine <=> ADP + 4-Amino-2-methyl-5-(phosphooxymethyl)pyrimidine (R03471, EC 2.7.1.49). Catalysed by hydroxymethylpyrimidine kinase / phosphomethylpyrimidine kinase / thiamine-phosphate diphosphorylase: thiD.
3. 4-Amino-2-methyl-5-(phosphooxymethyl)pyrimidine => 4-Amino-5-hydroxymethyl-2-methylpyrimidine diphosphate. Reaction R04509 (thiD), as in step 4 of reaction sequence 1.
4. 4-Amino-5-hydroxymethyl-2-methylpyrimidine diphosphate + 4-Methyl-5-(2-phosphooxyethyl)thiazole => Thiamin monophosphate. 4-Amino-5-hydroxymethyl-2-methylpyrimidine diphosphate + 4-Methyl-5-(2-phosphooxyethyl)thiazole <=> Diphosphate + Thiamin monophosphate (R03223, EC 2.5.1.3). Catalysed by hydroxymethylpyrimidine kinase / phosphomethylpyrimidine kinase / thiamine-phosphate diphosphorylase: thiD; thiamine-phosphate diphosphorylase: SULC_1055.

Further reactions:
- Adenylyl-[sulfur-carrier protein] => Thiocarboxy-[sulfur-carrier protein]. [Enzyme]-S-sulfanylcysteine + Adenylyl-[sulfur-carrier protein] + Reduced acceptor <=> AMP + Thiocarboxy-[sulfur-carrier protein] + [Enzyme]-cysteine + Acceptor (R07461, EC 2.8.1.4). Catalysed by tRNA uracil 4-sulfurtransferase: thiI (SULC_1350).
- Thiamin diphosphate => Thiamin monophosphate. Thiamin diphosphate + H2O <=> Thiamin monophosphate + Orthophosphate (R00615, EC 3.6.1.15). Catalysed by nucleoside-triphosphatase: SULC_2909.
- Thiamin diphosphate => Thiamin triphosphate. Thiamin diphosphate + ADP <=> Thiamin triphosphate + AMP (R11319, EC 2.7.4.3). Catalysed by adenylate kinase: SULC_1779.
- Thiamine => 4-Amino-5-hydroxymethyl-2-methylpyrimidine + 5-(2-Hydroxyethyl)-4-methylthiazole. Thiamine + H2O <=> 4-Amino-5-hydroxymethyl-2-methylpyrimidine + 5-(2-Hydroxyethyl)-4-methylthiazole + H+ (R02133, EC 3.5.99.2). Catalysed by thiaminase (transcriptional activator TenA): SULC_0023, tenA (SULC_0402).
- 4-Amino-5-aminomethyl-2-methylpyrimidine => 4-Amino-5-hydroxymethyl-2-methylpyrimidine. 4-Amino-5-aminomethyl-2-methylpyrimidine + H2O <=> 4-Amino-5-hydroxymethyl-2-methylpyrimidine + Ammonia (R09993, EC 3.5.99.2). Catalysed by thiaminase (transcriptional activator TenA): SULC_0023, tenA.

Name of this pathway: Thiamine metabolism - Saccharolobus solfataricus SARC-C
KEGG pathway ssof00730
Class: Metabolism > Metabolism of cofactors and vitamins

Modules complete in this genome:
- Thiamine biosynthesis, archaea, AIR (+ NAD+) => TMP/TPP (M00896)
